One subsystem of 1653435.3 (emmamglass/ProbioticsAndWomensHealth), a genome-scale metabolic model of Merdimonas faecis: 12 reactions and 12 genes.
The model file names no subsystems; reactions are grouped by the subsystem or pathway that their identifiers have in BiGG, VMH, KEGG or MetaCyc, so a group may be only a fragment of its pathway.
Identifiers like elm:ELI_2115 are KEGG genes, often of other species, which seem to stand in for this genome's matching genes.

- Pyridoxol + O2 => Pyridoxal + H2O2 in the cytosol. Pyridoxine:oxygen oxidoreductase (deaminating) (EC 1.1.3.12, 1.4.3.5), encoded by elm:ELI_2115 or metz:METMT2_0748 or aui:APT62_02020.
- ATP + Pyridoxal <=> ADP + Pyridoxal phosphate + H+ in the cytosol. Rxnbwi-11.D (EC 2.7.1.35), encoded by cchv:BTM20_07790.
- NADP + Pyridoxol <=> NADPH + H+ + Pyridoxal in the cytosol. PYRIDOXINE-4-DEHYDROGENASE-RXN (EC 1.1.1.65), encoded by srr:SerAS9_3885.
- PM + H2O + O2 => NH3 + H2O2 + Pyridoxal in the cytosol. Pyridoxamine:oxygen oxidoreductase (deaminating) (EC 1.4.3.5), encoded by elm:ELI_2115 or metz:METMT2_0748 or aui:APT62_02020.
- 4-(Phosphonooxy)-threonine + NAD <=> 2-Amino-3-oxo-4-phosphonooxybutyrate + NADH + H+ in the cytosol. NAD-dependent threonine 4-phosphate dehydrogenase (EC 1.1.1.262), encoded by rhj:HZY79_12550 or rhk:Kim5_PC00514.
- H+ + 2-Amino-3-oxo-4-phosphonooxybutyrate => 3-Amino-2-oxopropyl phosphate + CO2 in the cytosol. rxn05116, encoded by rhj:HZY79_12550 or rhk:Kim5_PC00514.
- ATP + Pyridoxol <=> ADP + H+ + Pyridoxine phosphate in the cytosol. 2.7.1.35 (Plastidal) (EC 2.7.1.-), encoded by cchv:BTM20_07790.
- Pyridoxine phosphate + O2 => Pyridoxal phosphate + H2O2 in the cytosol. 1.4.3.5 (Plastidal), encoded by elm:ELI_2115 or metz:METMT2_0748 or aui:APT62_02020.
- ATP + PM <=> ADP + H+ + Pyridoxamine phosphate in the cytosol. 2.7.1.35 (Plastidal), encoded by cchv:BTM20_07790.
- Pyridoxamine phosphate + H2O + O2 => NH3 + Pyridoxal phosphate + H2O2 in the cytosol. 1.4.3.5 (Plastidal), encoded by elm:ELI_2115 or metz:METMT2_0748 or aui:APT62_02020.
- H2O + 4-(Phosphonooxy)-threonine => 4-Hydroxy-L-threonine + Phosphate in the cytosol. O-Phospho-4-hydroxy-L-threonine phospho-lyase (adding water) (EC 4.2.3.1), encoded by ton:TON_0166 or csci:HDCHBGLK_00149 or tpie:A7C91_06780 or tpaf:A3L08_04545.
- 4-(Phosphonooxy)-threonine + 2-Oxoglutarate <=> 2-Oxo-3-hydroxy-4-phosphobutanoate + L-Glutamate in the cytosol. O-Phospho-4-hydroxy-L-threonine:2-oxoglutarate aminotransferase (EC 2.6.1.52), encoded by blab:EYS05_01130.

Genes: elm:ELI_2115, metz:METMT2_0748, aui:APT62_02020, rhj:HZY79_12550, rhk:Kim5_PC00514, cchv:BTM20_07790, ton:TON_0166, csci:HDCHBGLK_00149, tpie:A7C91_06780, tpaf:A3L08_04545, blab:EYS05_01130, srr:SerAS9_3885

Subsystem: Vitamin B6 metabolism